Streptomycin biosynthesis in Paenibacillus polymyxa (strain SC2)
Subsystem of Path2Models BMID000000140438, a genome-scale metabolic model of Paenibacillus polymyxa (strain SC2). It holds 8 reactions and 17 genes.
The model assigns no subsystems; reactions are grouped by the KEGG pathway of their KEGG reaction, so a group may be only a fragment of its pathway. Arrows are two-way because the pipeline did not curate directions.

reaction | equation | compartment | EC | gene rule | PMID
MNXR2720_i: ATP:D-glucose 6-phosphotransferase | H(+) + beta-D-glucose 6-phosphate(2-) + ADP <=> ATP + D-glucopyranose | intracellular | 2.7.1.1, 2.7.1.2 | PPSC2_c0176 or PPSC2_c0396 | -
MNXR19172_i: dTDP-6-deoxy-L-talose:NADP+ 4-oxidoreductase | H(+) + dTDP-4-dehydro-6-deoxy-L-mannose(2-) + NADPH <=> NADP(+) + dTDP-6-deoxy-beta-L-mannose | intracellular | 1.1.1.133, 1.1.1.134 | PPSC2_c4302 or PPSC2_c4823 or MetaCyc_GBY1_4973_MONOMER | -
MNXR20325_i: dTDP-4-dehydro-6-deoxy-D-glucose 3,5-epimerase | dTDP-4-dehydro-6-deoxy-L-mannose(2-) <=> dTDP-4-dehydro-6-deoxy-alpha-D-glucose | intracellular | 5.1.3.13 | PPSC2_c4825 or PPSC2_c4901 or MetaCyc_GBY1_4975_MONOMER | -
MNXR5009_i: dTDPglucose 4,6-hydro-lyase | H2O + dTDP-4-dehydro-6-deoxy-alpha-D-glucose <=> dTDP-alpha-D-glucose | intracellular | 4.2.1.46 | PPSC2_c4824 or MetaCyc_GBY1_4974_MONOMER | -
MNXR31449_i: dTTP:alpha-D-glucose-1-phosphate thymidylyltransferase | H(+) + diphosphate(3-) + dTDP-alpha-D-glucose <=> H(+) + dTTP(3-) + alpha-D-glucose 1-phosphate(2-) | intracellular | 2.7.7.24, 2.7.7.33 | PPSC2_c4314 or PPSC2_c4826 or MetaCyc_GBY1_4427_MONOMER or MetaCyc_GBY1_4975_MONOMER or MetaCyc_GBY1_4976_MONOMER | -
MNXR53829_i: alpha-D-Glucose 1-phosphate 1,6-phosphomutase | beta-D-glucose 6-phosphate(2-) <=> alpha-D-glucose 1-phosphate(2-) | intracellular | 5.4.2.2, 5.4.2.5 | PPSC2_c4942 | -
MNXR60386_i: 1D-myo-inositol-3-phosphate lyase (isomerizing) | beta-D-glucose 6-phosphate(2-) <=> 1D-myo-inositol 3-phosphate(2-) | intracellular | 5.5.1.4 | - | -
MNXR3546_i: 1D-myo-Inositol 3-phosphate phosphohydrolase | H2O + 1D-myo-inositol 3-phosphate(2-) <=> myo-inositol + phosphate | intracellular | 3.1.3.25 | PPSC2_c0811 or MetaCyc_GBY1_883_MONOMER | -

Genes: PPSC2_c0176, PPSC2_c0396, PPSC2_c0811, MetaCyc_GBY1_883_MONOMER, PPSC2_c4302, PPSC2_c4823, MetaCyc_GBY1_4973_MONOMER, PPSC2_c4825, PPSC2_c4901, MetaCyc_GBY1_4975_MONOMER, PPSC2_c4824, MetaCyc_GBY1_4974_MONOMER, PPSC2_c4314, PPSC2_c4826, MetaCyc_GBY1_4427_MONOMER, MetaCyc_GBY1_4976_MONOMER, PPSC2_c4942